Urea cycle in Rhodococcus erythropolis PR4
Subsystem of AGORA 1.03 Rhodococcus erythropolis PR4, a genome-scale metabolic model of Rhodococcus erythropolis PR4. It holds 8 reactions and 11 genes.

1. N-acetylglutamate synthase (ACGS), EC 2.3.1.1
   Acetyl-CoA + L-glutamate(1-) → N-acetyl-L-glutamate(2-) + CoA + H+  (cytosol)
   Genes: 234621.6.peg.3227 or 234621.6.peg.3790

2. Acetylornithine deacetylase, reversible (ACODAr)
   N(2)-acetyl-L-ornithine + H2O ⇌ acetate + Ornithine  (cytosol)
   Genes: (g.461.peg.5122 or g.461.peg.6151) or g.461.peg.2004

3. L Citrulline N5 carbamoyldihydrolase (CITRH)
   L-citrulline + H2O + 2 H+ ⇌ CO2 + Ammonium + Ornithine  (cytosol)
   Genes: g.461.peg.199

4. ornithine carbamoyltransferase (OCBT), EC 2.1.3.3
   Carbamoyl phosphate + Ornithine ⇌ L-citrulline + H+ + phosphate  (cytosol)
   Genes: g.461.peg.3406

5. Ornithine Decarboxylase (ORNDC), EC 4.1.1.17
   H+ + Ornithine → CO2 + Putrescine  (cytosol)
   Genes: g.461.peg.3728 or g.461.peg.3348

6. Spermidine Synthase (SPMS), EC 2.5.1.16
   S-Adenosylmethioninamine + Putrescine → 5-Methylthioadenosine + H+ + Spermidine  (cytosol)
   Genes: g.461.peg.5758

7. N-acetyl-g-glutamyl-phosphate reductase (AGPR), EC 1.2.1.38
   2-acetamido-5-oxopentanoate + NADP+ + phosphate ⇌ N-acetyl-L-gamma-glutamyl phosphate(3-) + H+ + NADPH  (cytosol)
   Genes: 234621.6.peg.3791

8. L-Glutamate 5-Semialdehyde Dehydratase (Spontaneous) (G5SADs)
   L-Glutamate 5-semialdehyde → 1-Pyrroline-5-carboxylate + H2O + H+  (cytosol)
   Genes: unknown gene

Genes: 234621.6.peg.3227, 234621.6.peg.3790, g.461.peg.5122, g.461.peg.6151, g.461.peg.2004, 234621.6.peg.3791, g.461.peg.199, g.461.peg.3406, g.461.peg.3728, g.461.peg.3348, g.461.peg.5758